fluoroacetate and fluorothreonine biosynthesis in an organism or community that the file does not name
Subsystem of GCA_000165735.1 (dienerlab/2026_strain_course), a genome-scale metabolic model of an organism or community that the file does not name. It holds 12 reactions and 4 genes.

- Phosphate + Adenosine <-> Ribose 1-phosphate + Adenine in the cytosol. Adenosine:phosphate alpha-D-ribosyltransferase (EC 2.4.2.1), encoded by GL538208_1_561 or GL538208_1_564. KEGG R01561; MetaNetX MNXR103343.
- Phosphate + Deoxyadenosine <-> Adenine + deoxyribose-1-phosphate in the cytosol. Deoxyadenosine:orthophosphate ribosyltransferase (EC 2.4.2.1), encoded by GL538208_1_561 or GL538208_1_564. KEGG R02557; MetaNetX MNXR103344.
- Phosphate + Deoxyguanosine <-> Guanine + deoxyribose-1-phosphate in the cytosol. Deoxyguanosine:orthophosphate ribosyltransferase (EC 2.4.2.2, 2.4.2.4), encoded by GL538208_1_333 or GL538208_1_561 or GL538208_1_564. KEGG R01969; MetaNetX MNXR103346.
- Phosphate + Guanosine <-> Ribose 1-phosphate + Guanine in the cytosol. guanosine:phosphate alpha-D-ribosyltransferase (EC 2.4.2.1), encoded by GL538208_1_561 or GL538208_1_564. KEGG R02147; MetaNetX MNXR103345.
- Phosphate + Inosine <-> Ribose 1-phosphate + HYXN in the cytosol. inosine:phosphate alpha-D-ribosyltransferase (EC 2.4.2.1), encoded by GL538208_1_561 or GL538208_1_564. KEGG R01863; MetaNetX MNXR103347.
- Phosphate + Deoxyinosine <-> deoxyribose-1-phosphate + HYXN in the cytosol. Deoxyinosine:orthophosphate ribosyltransferase (EC 2.4.2.2, 2.4.2.4), encoded by GL538208_1_333 or GL538208_1_561 or GL538208_1_564. KEGG R02748; MetaNetX MNXR103348.
- Phosphate + Deoxyuridine <-> Uracil + deoxyribose-1-phosphate in the cytosol. deoxyuridine:orthophosphate 2-deoxy-D-ribosyltransferase (EC 2.4.2.2, 2.4.2.4), encoded by GL538208_1_333 or GL538208_1_561 or GL538208_1_564. KEGG R02484; MetaNetX MNXR97818.
- Phosphate + Nebularine <-> Ribose 1-phosphate + Purine in the cytosol. purine-nucleoside:phosphate ribosyltransferase (EC 2.4.2.1), encoded by GL538208_1_561 or GL538208_1_564. KEGG R08368; MetaNetX MNXR103350.
- Phosphate + N-Ribosylnicotinamide -> H+ + Ribose 1-phosphate + Nicotinamide in the cytosol. N-Ribosylnicotinamide:orthophosphate ribosyltransferase (EC 2.4.2.1), encoded by GL538208_1_561 or GL538208_1_564. KEGG R02294; MetaNetX MNXR103048.
- Phosphate + Nicotinate D-ribonucleoside -> H+ + Ribose 1-phosphate + Niacin in the cytosol. Nicotinate D-ribonucleoside:orthophosphate ribosyltransferase (EC 2.4.2.1), encoded by GL538208_1_561 or GL538208_1_564. KEGG R02295; MetaNetX MNXR102011.
- Phosphate + Xanthosine -> Ribose 1-phosphate + XAN in the cytosol. Xanthosine:orthophosphate ribosyltransferase (EC 2.4.2.1), encoded by GL538208_1_561 or GL538208_1_564. KEGG R02297; MetaNetX MNXR103349.
- H2O + NAD + Fluoroacetaldehyde <-> 2 H+ + NADH + HFA in the cytosol. fluoroacetaldehyde:NAD+ oxidoreductase (EC 1.2.1.69), encoded by GL538212_1_34. KEGG R07156; MetaNetX MNXR110855.

Genes: GL538208_1_561, GL538208_1_564, GL538208_1_333, GL538212_1_34